One subsystem of 2015_04_16_model (marichards/methanococcus), a genome-scale metabolic model of an organism or community that the file does not name: 16 reactions and 14 genes.
The model file names no subsystems; reactions are grouped by the subsystem or pathway that their identifiers have in BiGG, VMH, KEGG or MetaCyc, so a group may be only a fragment of its pathway.

1. O-Acetyl-L-homoserine acetate-lyase (adding methanethiol), EC 2.5.1.49, 4.2.99.8, 4.2.99.10
   O-Acetyl-L-homoserine + H2S => H + Homocysteine + Acetate  (cytosol)
   Genes: mmp0012
   KEGG R01287

2. 5-Methyltetrahydropteroyltri-L-glutamate:L-homocysteine, EC 2.1.1.14
   Homocysteine + 5-Methyltetrahydropteroyltri-L-glutamate <=> L-Methionine + Tetrahydropteroyltri-L-glutamate  (cytosol)
   Genes: mmp0401
   KEGG R04405

3. ATP:L-methione S-adenosyltransferase, EC 2.5.1.6
   L-Methionine + H2O + ATP => Phosphate + PPi + S-Adenosyl-L-methionine  (cytosol)
   Genes: mmp1640
   KEGG R00177

4. S-Adenosyl-L-methionine carboxy-lyase, EC 4.1.1.50
   H + S-Adenosyl-L-methionine => CO2 + S-Adenosylmethioninamine  (cytosol)
   Genes: mmp1583
   KEGG R00178

5. S-Adenosylmethioninamine:putrescine 3-aminopropyltransferase, EC 2.5.1.16
   Putrescine + S-Adenosylmethioninamine => H + 5-Methylthioadenosine + Spermidine  (cytosol)
   Genes: mmp1584
   KEGG R01920

6. 5'-Methylthioadenosine:orthophosphate, EC 2.4.2.28
   H + Phosphate + 5-Methylthioadenosine <=> Adenine + methylthioribose-1-phosphate  (cytosol)
   Genes: mmp0185
   KEGG R01402

7. 5-Methylthio-5-deoxy-D-ribose-1-phosphate ketol-isomerase, EC 5.3.1.23
   methylthioribose-1-phosphate <=> methylthioribulose-1-phosphate  (cytosol)
   Genes: mmp1618
   KEGG R04420

8. S-Methyl-5-thio-D-ribulose-1-phosphate hydro-lyase, EC 4.2.1.109
   methylthioribulose-1-phosphate => H2O + 2_3-diketo5-methylthio-1-phosphopentane  (cytosol)
   Genes: mmp1187
   KEGG R07392

9. L-methionine:oxidized-thioredoxin S-oxidoreductase, EC 1.8.4.13, 1.8.4.14
   Oxidized thioredoxin + L-Methionine + H2O <=> Reduced thioredoxin + L-Methionine_S-oxide  (cytosol)
   Genes: mmp0848
   KEGG R02025

10. O-Acetyl-L-homoserine acetate-lyase (adding methanethiol), EC 2.5.1.49
   O-Acetyl-L-homoserine + H2S2O3 + Reduced thioredoxin => Oxidized thioredoxin + Homocysteine + Sulfite + Acetate  (cytosol)
   Genes: mmp0012
   KEGG R02026

11. S-Adenosyl-L-homocysteine hydrolase, EC 3.3.1.1
   H2O + S-Adenosyl-homocysteine <=> Homocysteine + Adenosine  (cytosol)
   Genes: mmp0920
   KEGG R00192

12. 5-Methyltetrahydrofolate:L-homocysteine S-methyltransferase, EC 2.1.1.13, 2.1.1.14
   Homocysteine + 5-Methyltetrahydrofolate => L-Methionine + Tetrahydrofolate  (cytosol)
   Genes: mmp1151 and mmp0829
   KEGG R00946

13. Succinyl-CoA:L-homoserine O-succinyltransferase, EC 2.3.1.46
   L-Homoserine + Succinyl-CoA => CoA + O-Succinyl-L-homoserine  (cytosol)
   KEGG R01777

14. O-Succinyl-L-homoserine succinate-lyase (adding cysteine), EC 2.5.1.48, 4.2.99.9, 2.5.1.-
   H2S + O-Succinyl-L-homoserine => H + Homocysteine + Succinate  (cytosol)
   Genes: mmp0012
   KEGG R01288

15. 2-keto-4-methylthiobutyrate transamination, EC 2.6.1.5, 2.6.1.57
   L-Glutamate + 4-methylthio_2-oxobutyrate => L-Methionine + 2-Oxoglutarate  (cytosol)
   Genes: mmp1527
   KEGG R07396

16. (R)-2-hydroxyacid:NAD+ oxidoreductase, EC 1.1.1.272
   NAD + (2R)-3-sulfolactate <=> H + NADH + 3-sulfopyruvate  (cytosol)
   Genes: mmp1133
   KEGG R07136

Genes: mmp0012, mmp0401, mmp1584, mmp0185, mmp1618, mmp1640, mmp1583, mmp0920, mmp0848, mmp1151, mmp0829, mmp1527, mmp1187, mmp1133

Subsystem: Cysteine and methionine metabolism